1506471.0 (lanl/friendlyNets): Pyruvate metabolism
Organism: Dakarella massiliensis
3 reactions and 4 genes.
The model file names no subsystems; reactions are grouped by the subsystem or pathway that their identifiers have in BiGG, VMH, KEGG or MetaCyc, so a group may be only a fragment of its pathway.

- NAD + L-Malate → NADH + CO2 + Pyruvate in the cytosol. (S)-malate:NAD+ oxidoreductase (decarboxylating) (EC 1.1.1.38, 1.1.1.39), encoded by WP_022442869.1 or WP_232422066.1.
- H2O + ATP + Pyruvate → Phosphate + AMP + Phosphoenolpyruvate + 3 H+ in the cytosol. ATP:pyruvate,water phosphotransferase (EC 2.7.9.2), encoded by WP_049686455.1.
- Acetylphosphate + H2O → Phosphate + Acetate + H+ in the cytosol. Acetyl phosphate phosphohydrolase (EC 3.6.1.7), encoded by WP_049686418.1.

Genes: WP_049686455.1, WP_022442869.1, WP_232422066.1, WP_049686418.1